YL58 (AGStecher/OMM12-Resource): peptidoglycan maturation (meso-diaminopimelate containing)
Organism: Blautia producta
5 reactions and 1 gene.

1. murein D,D-carboxypeptidase (murein5p5p) (periplasm) (rxn08892_c0), EC 3.4.16.4
   H2O + two linked disacharide pentapeptide murein units (uncrosslinked, middle of chain) ⇌ D-Alanine + two linked disacharide pentapeptide and tetrapeptide murein units (uncrosslinked, middle of chain)  (cytosol)
   Genes: QQQ91998_1

2. murein D,D-carboxypeptidase (murein5px4p) (periplasm) (rxn08890_c0), EC 3.4.16.4
   D-Alanine + two disacharide linked murein units, tetrapeptide corsslinked tetrapeptide (A2pm->D-ala) (middle of chain) → H2O + two disacharide linked murein units, pentapeptide crosslinked tetrapeptide (A2pm->D-ala) (middle of chain)  (cytosol)
   Genes: QQQ91998_1

3. murein D,D-carboxypeptidase (murein5px4px4p) (periplasm) (rxn08891_c0), EC 3.4.16.4
   D-Alanine + three disacharide linked murein units (tetrapeptide crosslinked tetrapeptide (A2pm->D-ala) & tetrapeptide corsslinked tetrapeptide (A2pm->D-ala)) (middle of chain) → H2O + three disacharide linked murein units (pentapeptide crosslinked tetrapeptide (A2pm->D-ala) tetrapeptide corsslinked tetrapeptide (A2pm->D-ala)) (middle of chain)  (cytosol)
   Genes: QQQ91998_1

4. murein D,D-carboxypeptidase (murein5p4p) (periplasm) (rxn08893_c0), EC 3.4.16.4
   H2O + two linked disacharide pentapeptide and tetrapeptide murein units (uncrosslinked, middle of chain) ⇌ D-Alanine + two linked disacharide tetrapeptide murein units (uncrosslinked, middle of chain)  (cytosol)
   Genes: QQQ91998_1

5. murein D,D-carboxypeptidase (murein5p3p) (periplasm) (rxn08894_c0), EC 3.4.16.4
   H2O + two linked disacharide pentapeptide and tripeptide murein units (uncrosslinked, middle of chain) ⇌ D-Alanine + two linked disacharide tetrapeptide and tripeptide murein units (uncrosslinked, middle of chain)  (cytosol)
   Genes: QQQ91998_1